Cardiolipin Biosynthesis CL(18:0/20:2(11Z,14Z)/18:2(9Z,12Z)/22:5(7Z,10Z,13Z,16Z,19Z)) (SMP0213063)

Organism: Homo sapiens
Category: Metabolite Pathway / Metabolic

Reactions among these elements:
1. Dihydroxyacetone phosphate + NADH => Glycerol 3-phosphate + NAD; catalysed by Glycerol-3-phosphate dehydrogenase [NAD(+)], cytoplasmic (GPD1)
2. LysoPA(18:0/0:0) + Eicosadienoyl-CoA => Coenzyme A + PA(18:0/20:2(11Z,14Z)); catalysed by 1-Acyl-sn-glycerol-3-phosphate acyltransferase epsilon

Proteins:
Glycerol-3-phosphate dehydrogenase [NAD(+)], cytoplasmic (GPD1, P21695); 1-Acyl-sn-glycerol-3-phosphate acyltransferase epsilon (AGPAT5, Q9NUQ2); Phosphatidate cytidylyltransferase 2 (CDS2, O95674); CDP-diacylglycerol--glycerol-3-phosphate 3-phosphatidyltransferase, mitochondrial (PGS1, Q32NB8); Phosphatidylglycerophosphatase and protein-tyrosine phosphatase 1 (PTPMT1, Q8WUK0); Cardiolipin synthase (CRLS1, Q9UJA2); Glycerol-3-phosphate acyltransferase

Genes in the diagram:
GPAM

Metabolites:
CDP-DG(18:2(9Z,12Z)/22:5(7Z,10Z,13Z,16Z,19Z)); Coenzyme A; Cytidine monophosphate; Cytidine triphosphate; Dihydroxyacetone phosphate; Eicosadienoyl-CoA; Glycerol 3-phosphate; Heptadecanoyl-CoA; Hydrogen Ion; LysoPA(18:0/0:0); NAD; NADH; PA(18:0/20:2(11Z,14Z)); PG(16:0/16:0); Phosphate; Pyrophosphate; Water

Summary:
Cardiolipin (CL) is an important component of the inner mitochondrial membrane where it constitutes about 20% of the total lipid composition. It is essential for the optimal function of numerous enzymes that are involved in mitochondrial energy metabolism (Wikipedia). Cardiolipin biosynthesis occurs mainly in the mitochondria, but there also exists an alternative synthesis route for CDP-diacylglycerol that takes place in the endoplasmic reticulum. This second route may supplement this pathway. All membrane-localized enzymes are coloured dark green in the image. First, dihydroxyacetone phosphate (or glycerone phosphate) from glycolysis is used by the cytosolic enzyme glycerol-3-phosphate dehydrogenase [NAD(+)] to synthesize sn-glycerol 3-phosphate. Second, the mitochondrial outer membrane enzyme glycerol-3-phosphate acyltransferase esterifies an acyl-group to the sn-1 position of sn-glycerol 3-phosphate to form 1-acyl-sn-glycerol 3-phosphate (lysophosphatidic acid or LPA). Third, the enzyme 1-acyl-sn-glycerol-3-phosphate acyltransferase converts LPA into phosphatidic acid (PA or 1,2-diacyl-sn-glycerol 3-phosphate) by esterifying an acyl-group to the sn-2 position of the glycerol backbone. PA is then transferred to the inner mitochondrial membrane to continue cardiolipin synthesis. Fourth, magnesium-dependent phosphatidate cytidylyltransferase catalyzes the conversion of PA into CDP-diacylglycerol. Fifth, CDP-diacylglycerol--glycerol-3-phosphate 3-phosphatidyltransferase synthesizes phosphatidylglycerophosphate (PGP). Sixth, phosphatidylglycerophosphatase and protein-tyrosine phosphatase dephosphorylates PGP to form phosphatidylglycerol (PG). Last, cardiolipin synthase catalyzes the synthesis of cardiolipin by transferring a phosphatidyl group from a second CDP-diacylglycerol to PG. It requires a divalent metal cation cofactor.

References:
PMID 16678169, PMID 21173190, PMID 22409430, PMID 16460752, PMID 24549054, PMID 7772607, PMID 14702039, PMID 17974005